bin4.mdl (vicru93/Community-scale-metabolic-modelling-in-AD): Fatty acid biosynthesis
Organism: an organism or community that the file does not name
33 reactions and 28 genes.
The model file names no subsystems; reactions are grouped by the subsystem or pathway that their identifiers have in BiGG, VMH, KEGG or MetaCyc, so a group may be only a fragment of its pathway.

1. (3R)-3-Hydroxypalmitoyl-[acyl-carrier-protein]:NADP+ oxidoreductase, EC 2.3.1.86, 2.3.1.85, 1.1.1.100
   NADP + R-3-hydroxypalmitoyl-acyl-carrierprotein- <-> NADPH + 3-oxohexadecanoyl-acp  (cytosol)
   Genes: bin4_IDBA_re-assembly_contigs.fa_assembly.RAST.CDS.1164 and bin4_IDBA_re-assembly_contigs.fa_assembly.RAST.CDS.710_mRNA and bin4_IDBA_re-assembly_contigs.fa_assembly.RAST.CDS.710 and bin4_IDBA_re-assembly_contigs.fa_assembly.RAST.CDS.1164_mRNA and bin4_IDBA_re-assembly_contigs.fa_assembly.RAST.CDS.627_mRNA and bin4_IDBA_re-assembly_contigs.fa_assembly.RAST.CDS.627

2. (3R)-3-Hydroxydodecanoyl-[acyl-carrier-protein]:NADP+ oxidoreductase, EC 2.3.1.86, 2.3.1.85, 1.1.1.100
   NADP + D-3-Hydroxydodecanoyl-[acp] <-> NADPH + 3-oxododecanoyl-acp  (cytosol)
   Genes: bin4_IDBA_re-assembly_contigs.fa_assembly.RAST.CDS.1164 and bin4_IDBA_re-assembly_contigs.fa_assembly.RAST.CDS.710_mRNA and bin4_IDBA_re-assembly_contigs.fa_assembly.RAST.CDS.710 and bin4_IDBA_re-assembly_contigs.fa_assembly.RAST.CDS.1164_mRNA and bin4_IDBA_re-assembly_contigs.fa_assembly.RAST.CDS.627_mRNA and bin4_IDBA_re-assembly_contigs.fa_assembly.RAST.CDS.627

3. (3R)-3-Hydroxydecanoyl-[acyl-carrier-protein]:NADP+ oxidoreductase, EC 2.3.1.86, 2.3.1.85, 1.1.1.100
   NADP + (R)-3-Hydroxydecanoyl-[acyl-carrier protein] <-> NADPH + H+ + 3-oxodecanoyl-acp  (cytosol)
   Genes: bin4_IDBA_re-assembly_contigs.fa_assembly.RAST.CDS.1164 and bin4_IDBA_re-assembly_contigs.fa_assembly.RAST.CDS.710_mRNA and bin4_IDBA_re-assembly_contigs.fa_assembly.RAST.CDS.710 and bin4_IDBA_re-assembly_contigs.fa_assembly.RAST.CDS.1164_mRNA and bin4_IDBA_re-assembly_contigs.fa_assembly.RAST.CDS.627_mRNA and bin4_IDBA_re-assembly_contigs.fa_assembly.RAST.CDS.627

4. (3R)-3-Hydroxyhexanoyl-[acyl-carrier-protein]:NADP+ oxidoreductase, EC 2.3.1.86, 2.3.1.85, 1.1.1.100
   NADP + D-3-Hydroxyhexanoyl-[acp] <-> NADPH + 3-Oxohexanoyl-[acp]  (cytosol)
   Genes: bin4_IDBA_re-assembly_contigs.fa_assembly.RAST.CDS.1164 and bin4_IDBA_re-assembly_contigs.fa_assembly.RAST.CDS.710_mRNA and bin4_IDBA_re-assembly_contigs.fa_assembly.RAST.CDS.710 and bin4_IDBA_re-assembly_contigs.fa_assembly.RAST.CDS.1164_mRNA and bin4_IDBA_re-assembly_contigs.fa_assembly.RAST.CDS.627_mRNA and bin4_IDBA_re-assembly_contigs.fa_assembly.RAST.CDS.627

5. fatty-acid--CoA ligase (hexadecenoate), peroxisomal
   ATP + CoA + hexadecenoate -> PPi + AMP + Hexadecenoyl-CoA  (cytosol)
   Genes: bin4_IDBA_re-assembly_contigs.fa_assembly.RAST.CDS.886 and bin4_IDBA_re-assembly_contigs.fa_assembly.RAST.CDS.833_mRNA and bin4_IDBA_re-assembly_contigs.fa_assembly.RAST.CDS.1313 and bin4_IDBA_re-assembly_contigs.fa_assembly.RAST.CDS.1432 and bin4_IDBA_re-assembly_contigs.fa_assembly.RAST.CDS.1313_mRNA and bin4_IDBA_re-assembly_contigs.fa_assembly.RAST.CDS.855_mRNA and bin4_IDBA_re-assembly_contigs.fa_assembly.RAST.CDS.886_mRNA and bin4_IDBA_re-assembly_contigs.fa_assembly.RAST.CDS.1432_mRNA and bin4_IDBA_re-assembly_contigs.fa_assembly.RAST.CDS.855 and bin4_IDBA_re-assembly_contigs.fa_assembly.RAST.CDS.285_mRNA and bin4_IDBA_re-assembly_contigs.fa_assembly.RAST.CDS.833 and bin4_IDBA_re-assembly_contigs.fa_assembly.RAST.CDS.1251_mRNA and bin4_IDBA_re-assembly_contigs.fa_assembly.RAST.CDS.1251 and bin4_IDBA_re-assembly_contigs.fa_assembly.RAST.CDS.285

6. (3R)-3-Hydroxybutanoyl-[acyl-carrier protein]:NADP+ oxidoreductase, EC 2.3.1.86, 2.3.1.85, 1.1.1.100
   NADP + (R)-3-Hydroxybutanoyl-[acyl-carrier protein] <-> NADPH + Acetoacetyl-ACP  (cytosol)
   Genes: bin4_IDBA_re-assembly_contigs.fa_assembly.RAST.CDS.1164 and bin4_IDBA_re-assembly_contigs.fa_assembly.RAST.CDS.710_mRNA and bin4_IDBA_re-assembly_contigs.fa_assembly.RAST.CDS.710 and bin4_IDBA_re-assembly_contigs.fa_assembly.RAST.CDS.1164_mRNA and bin4_IDBA_re-assembly_contigs.fa_assembly.RAST.CDS.627_mRNA and bin4_IDBA_re-assembly_contigs.fa_assembly.RAST.CDS.627

7. Palmitate:CoA ligase (AMP-forming), EC 6.2.1.3
   ATP + CoA + Palmitate -> PPi + AMP + H+ + Palmitoyl-CoA  (cytosol)
   Genes: bin4_IDBA_re-assembly_contigs.fa_assembly.RAST.CDS.886 and bin4_IDBA_re-assembly_contigs.fa_assembly.RAST.CDS.833_mRNA and bin4_IDBA_re-assembly_contigs.fa_assembly.RAST.CDS.1313 and bin4_IDBA_re-assembly_contigs.fa_assembly.RAST.CDS.1432 and bin4_IDBA_re-assembly_contigs.fa_assembly.RAST.CDS.1313_mRNA and bin4_IDBA_re-assembly_contigs.fa_assembly.RAST.CDS.855_mRNA and bin4_IDBA_re-assembly_contigs.fa_assembly.RAST.CDS.886_mRNA and bin4_IDBA_re-assembly_contigs.fa_assembly.RAST.CDS.1432_mRNA and bin4_IDBA_re-assembly_contigs.fa_assembly.RAST.CDS.855 and bin4_IDBA_re-assembly_contigs.fa_assembly.RAST.CDS.285_mRNA and bin4_IDBA_re-assembly_contigs.fa_assembly.RAST.CDS.833 and bin4_IDBA_re-assembly_contigs.fa_assembly.RAST.CDS.1251_mRNA and bin4_IDBA_re-assembly_contigs.fa_assembly.RAST.CDS.1251 and bin4_IDBA_re-assembly_contigs.fa_assembly.RAST.CDS.285

8. [Acyl-carrier-protein] acetyltransferase
   CoA + H+ + hexadecanoyl-acp <-> Palmitoyl-CoA + ACP  (cytosol)
   Genes: bin4_IDBA_re-assembly_contigs.fa_assembly.RAST.CDS.626 and bin4_IDBA_re-assembly_contigs.fa_assembly.RAST.CDS.626_mRNA

9. Malonyl-CoA:[acyl-carrier-protein] S-malonyltransferase, EC 2.3.1.39, 2.3.1.85, 2.3.1.86
   H+ + Malonyl-CoA + ACP <-> CoA + Malonyl-acyl-carrierprotein-  (cytosol)
   Genes: bin4_IDBA_re-assembly_contigs.fa_assembly.RAST.CDS.371 and bin4_IDBA_re-assembly_contigs.fa_assembly.RAST.CDS.626 and bin4_IDBA_re-assembly_contigs.fa_assembly.RAST.CDS.371_mRNA and bin4_IDBA_re-assembly_contigs.fa_assembly.RAST.CDS.626_mRNA

10. butyryl-[acyl-carrier protein]:malonyl-[acyl-carrier-protein] C-acyltransferase (decarboxylating), EC 2.3.1.86, 2.3.1.85, 2.3.1.179, 2.3.1.180, 2.3.1.41
   Butyryl-ACP + Malonyl-acyl-carrierprotein- -> CO2 + 3-Oxohexanoyl-[acp] + ACP  (cytosol)
   Genes: bin4_IDBA_re-assembly_contigs.fa_assembly.RAST.CDS.623 and bin4_IDBA_re-assembly_contigs.fa_assembly.RAST.CDS.623_mRNA

11. acetyl-CoA:[acyl-carrier-protein] S-acetyltransferase, EC 2.3.1.86, 2.3.1.85, 2.3.1.179, 2.3.1.180, 2.3.1.38
   Acetyl-CoA + ACP <-> CoA + Acetyl-ACP  (cytosol)
   Genes: bin4_IDBA_re-assembly_contigs.fa_assembly.RAST.CDS.371 and bin4_IDBA_re-assembly_contigs.fa_assembly.RAST.CDS.371_mRNA

12. Acyl-[acyl-carrier-protein]:malonyl-[acyl-carrier-protein] C-acyltransferase (decarboxylating), EC 2.3.1.86, 2.3.1.85, 2.3.1.179, 2.3.1.180, 2.3.1.41
   Malonyl-acyl-carrierprotein- + Acetyl-ACP -> CO2 + Acetoacetyl-ACP + ACP  (cytosol)
   Genes: bin4_IDBA_re-assembly_contigs.fa_assembly.RAST.CDS.623 and bin4_IDBA_re-assembly_contigs.fa_assembly.RAST.CDS.623_mRNA

13. hexanoyl-[acyl-carrier protein]:malonyl-[acyl-carrier-protein] C-acyltransferase (decarboxylating), EC 2.3.1.86, 2.3.1.85, 2.3.1.179, 2.3.1.180, 2.3.1.41
   H+ + Hexanoyl-ACP + Malonyl-acyl-carrierprotein- -> CO2 + 3-oxooctanoyl-acp + ACP  (cytosol)
   Genes: bin4_IDBA_re-assembly_contigs.fa_assembly.RAST.CDS.623 and bin4_IDBA_re-assembly_contigs.fa_assembly.RAST.CDS.623_mRNA

14. (3R)-3-Hydroxyoctanoyl-[acyl-carrier-protein]:NADP+ oxidoreductase, EC 2.3.1.86, 2.3.1.85, 1.1.1.100
   NADP + (R)-3-Hydroxyoctanoyl-[acyl-carrier protein] <-> NADPH + H+ + 3-oxooctanoyl-acp  (cytosol)
   Genes: bin4_IDBA_re-assembly_contigs.fa_assembly.RAST.CDS.1164 and bin4_IDBA_re-assembly_contigs.fa_assembly.RAST.CDS.710_mRNA and bin4_IDBA_re-assembly_contigs.fa_assembly.RAST.CDS.710 and bin4_IDBA_re-assembly_contigs.fa_assembly.RAST.CDS.1164_mRNA and bin4_IDBA_re-assembly_contigs.fa_assembly.RAST.CDS.627_mRNA and bin4_IDBA_re-assembly_contigs.fa_assembly.RAST.CDS.627

15. FabH, EC 2.3.1.180
   Acetyl-CoA + Malonyl-acyl-carrierprotein- -> CoA + CO2 + Acetoacetyl-ACP  (cytosol)
   Genes: bin4_IDBA_re-assembly_contigs.fa_assembly.RAST.CDS.623

16. Decanoyl-[acyl-carrier protein]:malonyl-[acyl-carrier-protein] C-acyltransferase (decarboxylating), EC 2.3.1.86, 2.3.1.85, 2.3.1.179, 2.3.1.180, 2.3.1.41
   Decanoyl-ACP + Malonyl-acyl-carrierprotein- -> CO2 + 3-oxododecanoyl-acp + ACP  (cytosol)
   Genes: bin4_IDBA_re-assembly_contigs.fa_assembly.RAST.CDS.623 and bin4_IDBA_re-assembly_contigs.fa_assembly.RAST.CDS.623_mRNA

17. dodecanoyl-[acyl-carrier-protein]:malonyl-[acyl-carrier-protein] C-acyltransferase (decarboxylating), EC 2.3.1.86, 2.3.1.85, 2.3.1.179, 2.3.1.180, 2.3.1.41
   Dodecanoyl-ACP + Malonyl-acyl-carrierprotein- -> CO2 + 3-oxotetradecanoyl-acp + ACP  (cytosol)
   Genes: bin4_IDBA_re-assembly_contigs.fa_assembly.RAST.CDS.623 and bin4_IDBA_re-assembly_contigs.fa_assembly.RAST.CDS.623_mRNA

18. (3R)-3-Hydroxytetradecanoyl-[acyl-carrier-protein]:NADP+ oxidoreductase, EC 2.3.1.86, 2.3.1.85, 1.1.1.100
   NADP + HMA <-> NADPH + 3-oxotetradecanoyl-acp  (cytosol)
   Genes: bin4_IDBA_re-assembly_contigs.fa_assembly.RAST.CDS.1164 and bin4_IDBA_re-assembly_contigs.fa_assembly.RAST.CDS.710_mRNA and bin4_IDBA_re-assembly_contigs.fa_assembly.RAST.CDS.710 and bin4_IDBA_re-assembly_contigs.fa_assembly.RAST.CDS.1164_mRNA and bin4_IDBA_re-assembly_contigs.fa_assembly.RAST.CDS.627_mRNA and bin4_IDBA_re-assembly_contigs.fa_assembly.RAST.CDS.627

19. Tetradecanoyl-[acyl-carrier protein]:malonyl-[acyl-carrier-protein] C-acyltransferase (decarboxylating), EC 2.3.1.86, 2.3.1.85, 2.3.1.179, 2.3.1.180, 2.3.1.41
   Myristoyl-ACP + Malonyl-acyl-carrierprotein- -> CO2 + 3-oxohexadecanoyl-acp + ACP  (cytosol)
   Genes: bin4_IDBA_re-assembly_contigs.fa_assembly.RAST.CDS.623 and bin4_IDBA_re-assembly_contigs.fa_assembly.RAST.CDS.623_mRNA

20. Octanoyl-[acyl-carrier protein]:malonyl-[acyl-carrier-protein] C-acyltransferase (decarboxylating), EC 2.3.1.86, 2.3.1.85, 2.3.1.179, 2.3.1.180, 2.3.1.41
   Octanoyl-ACP + Malonyl-acyl-carrierprotein- -> CO2 + 3-oxodecanoyl-acp + ACP  (cytosol)
   Genes: bin4_IDBA_re-assembly_contigs.fa_assembly.RAST.CDS.623 and bin4_IDBA_re-assembly_contigs.fa_assembly.RAST.CDS.623_mRNA

21. Acetyl-CoA:carbon-dioxide ligase (ADP-forming), EC 6.4.1.2
   ATP + Acetyl-CoA + H2CO3 -> ADP + Phosphate + H+ + Malonyl-CoA  (cytosol)
   Genes: bin4_IDBA_re-assembly_contigs.fa_assembly.RAST.CDS.934 or bin4_IDBA_re-assembly_contigs.fa_assembly.RAST.CDS.934

22. Hexadecanoyl-[acyl-carrier protein]:malonyl-CoA C-acyltransferase(decarboxylating, oxoacyl- and enoyl-reducing), EC 2.3.1.86, 1.3.1.9
   NADH + H+ + (2E)-Hexadecenoyl-[acp] -> NAD + hexadecanoyl-acp  (cytosol)
   Genes: bin4_IDBA_re-assembly_contigs.fa_assembly.RAST.CDS.625

23. Tetradecanoyl-[acyl-carrier protein]:malonyl-CoA C-acyltransferase(decarboxylating, oxoacyl- and enoyl-reducing), EC 2.3.1.86, 1.3.1.9
   NADH + 2 H+ + (2E)-Tetradecenoyl-[acp] -> NAD + Myristoyl-ACP  (cytosol)
   Genes: bin4_IDBA_re-assembly_contigs.fa_assembly.RAST.CDS.625

24. (3R)-3-Hydroxybutanoyl-[acyl-carrier-protein] hydro-lyase, EC 2.3.1.86, 4.2.1.59, 2.3.1.85, 4.2.1.58, 4.2.1.61
   (R)-3-Hydroxyoctanoyl-[acyl-carrier protein] -> H2O + (2E)-Octenoyl-[acp]  (cytosol)

25. Octanoyl-[acyl-carrier protein]:malonyl-CoA C-acyltransferase(decarboxylating, oxoacyl- and enoyl-reducing), EC 2.3.1.86, 1.3.1.9
   NADH + H+ + (2E)-Octenoyl-[acp] -> NAD + Octanoyl-ACP  (cytosol)
   Genes: bin4_IDBA_re-assembly_contigs.fa_assembly.RAST.CDS.625

26. (3R)-3-Hydroxybutanoyl-[acyl-carrier-protein] hydro-lyase, EC 4.2.1.58
   (R)-3-Hydroxybutanoyl-[acyl-carrier protein] -> H2O + But-2-enoyl-[acyl-carrier protein]  (cytosol)

27. Butyryl-[acyl-carrier protein]:malonyl-CoA C-acyltransferase(decarboxylating, oxoacyl- and enoyl-reducing), EC 2.3.1.86, 1.3.1.9
   NADH + 2 H+ + But-2-enoyl-[acyl-carrier protein] -> NAD + Butyryl-ACP  (cytosol)
   Genes: bin4_IDBA_re-assembly_contigs.fa_assembly.RAST.CDS.625

28. (3R)-3-Hydroxybutanoyl-[acyl-carrier-protein] hydro-lyase, EC 2.3.1.86, 2.3.1.85, 4.2.1.59, 4.2.1.58
   D-3-Hydroxyhexanoyl-[acp] -> H2O + (2E)-Hexenoyl-[acp]  (cytosol)

29. Hexanoyl-[acyl-carrier protein]:malonyl-CoA C-acyltransferase(decarboxylating, oxoacyl- and enoyl-reducing), EC 2.3.1.86, 1.3.1.9
   NADH + H+ + (2E)-Hexenoyl-[acp] -> NAD + Hexanoyl-ACP  (cytosol)
   Genes: bin4_IDBA_re-assembly_contigs.fa_assembly.RAST.CDS.625

30. (3R)-3-Hydroxybutanoyl-[acyl-carrier-protein] hydro-lyase, EC 2.3.1.86, 4.2.1.59, 2.3.1.85, 4.2.1.60, 4.2.1.58, 4.2.1.61
   D-3-Hydroxydodecanoyl-[acp] -> H2O + (2E)-Dodecenoyl-[acp]  (cytosol)

31. Dodecanoyl-[acyl-carrier protein]:malonyl-CoA C-acyltransferase(decarboxylating, oxoacyl- and enoyl-reducing), EC 2.3.1.86, 1.3.1.9
   NADH + 2 H+ + (2E)-Dodecenoyl-[acp] -> NAD + Dodecanoyl-ACP  (cytosol)
   Genes: bin4_IDBA_re-assembly_contigs.fa_assembly.RAST.CDS.625

32. (3R)-3-Hydroxybutanoyl-[acyl-carrier-protein] hydro-lyase, EC 2.3.1.86, 2.3.1.85, 4.2.1.60, 4.2.1.58, 4.2.1.61
   (R)-3-Hydroxydecanoyl-[acyl-carrier protein] -> H2O + H+ + (2E)-Decenoyl-[acp]  (cytosol)

33. Decanoyl-[acyl-carrier protein]:malonyl-CoA C-acyltransferase(decarboxylating, oxoacyl- and enoyl-reducing), EC 2.3.1.86, 1.3.1.9
   NADH + 2 H+ + (2E)-Decenoyl-[acp] -> NAD + Decanoyl-ACP  (cytosol)
   Genes: bin4_IDBA_re-assembly_contigs.fa_assembly.RAST.CDS.625

Genes: bin4_IDBA_re-assembly_contigs.fa_assembly.RAST.CDS.623, bin4_IDBA_re-assembly_contigs.fa_assembly.RAST.CDS.623_mRNA, bin4_IDBA_re-assembly_contigs.fa_assembly.RAST.CDS.625, bin4_IDBA_re-assembly_contigs.fa_assembly.RAST.CDS.626, bin4_IDBA_re-assembly_contigs.fa_assembly.RAST.CDS.626_mRNA, bin4_IDBA_re-assembly_contigs.fa_assembly.RAST.CDS.1164, bin4_IDBA_re-assembly_contigs.fa_assembly.RAST.CDS.710_mRNA, bin4_IDBA_re-assembly_contigs.fa_assembly.RAST.CDS.710, bin4_IDBA_re-assembly_contigs.fa_assembly.RAST.CDS.1164_mRNA, bin4_IDBA_re-assembly_contigs.fa_assembly.RAST.CDS.627_mRNA, bin4_IDBA_re-assembly_contigs.fa_assembly.RAST.CDS.627, bin4_IDBA_re-assembly_contigs.fa_assembly.RAST.CDS.371, bin4_IDBA_re-assembly_contigs.fa_assembly.RAST.CDS.371_mRNA, bin4_IDBA_re-assembly_contigs.fa_assembly.RAST.CDS.886, bin4_IDBA_re-assembly_contigs.fa_assembly.RAST.CDS.833_mRNA, bin4_IDBA_re-assembly_contigs.fa_assembly.RAST.CDS.1313, bin4_IDBA_re-assembly_contigs.fa_assembly.RAST.CDS.1432, bin4_IDBA_re-assembly_contigs.fa_assembly.RAST.CDS.1313_mRNA, bin4_IDBA_re-assembly_contigs.fa_assembly.RAST.CDS.855_mRNA, bin4_IDBA_re-assembly_contigs.fa_assembly.RAST.CDS.886_mRNA, bin4_IDBA_re-assembly_contigs.fa_assembly.RAST.CDS.1432_mRNA, bin4_IDBA_re-assembly_contigs.fa_assembly.RAST.CDS.855, bin4_IDBA_re-assembly_contigs.fa_assembly.RAST.CDS.285_mRNA, bin4_IDBA_re-assembly_contigs.fa_assembly.RAST.CDS.833, bin4_IDBA_re-assembly_contigs.fa_assembly.RAST.CDS.1251_mRNA, bin4_IDBA_re-assembly_contigs.fa_assembly.RAST.CDS.1251, bin4_IDBA_re-assembly_contigs.fa_assembly.RAST.CDS.285, bin4_IDBA_re-assembly_contigs.fa_assembly.RAST.CDS.934